Path2Models BMID000000142234: Pentose phosphate pathway
Organism: Mannheimia haemolytica M42548
22 reactions and 21 genes.
The model assigns no subsystems; reactions are grouped by the KEGG pathway of their KEGG reaction, so a group may be only a fragment of its pathway. Arrows are two-way because the pipeline did not curate directions.

- D-fructofuranose 1,6-bisphosphate(4-) ⇌ D-glyceraldehyde 3-phosphate + glycerone phosphate in the intracellular. D-fructose-1,6-bisphosphate D-glyceraldehyde-3-phosphate-lyase (glycerone-phosphate-forming) (EC 4.1.2.13), encoded by MHH_c27100.
- pyruvate + D-glyceraldehyde 3-phosphate ⇌ 2-dehydro-3-deoxy-6-phosphonato-D-gluconate(3-) in the intracellular. 2-dehydro-3-deoxy-D-gluconate-6-phosphate D-glyceraldehyde-3-phosphate-lyase (EC 4.1.2.-, 4.1.2.14), encoded by MHH_c04970.
- H(+) + 2-dehydro-3-deoxy-6-phosphonato-D-gluconate(3-) + ADP ⇌ ATP + 2-dehydro-3-deoxy-D-gluconate in the intracellular. ATP:2-dehydro-3-deoxy-D-gluconate 6-phosphotransferase (EC 2.7.1.45), encoded by MHH_c04960.
- D-glyceraldehyde 3-phosphate + acetaldehyde ⇌ 2-deoxy-D-ribofuranose 5-phosphate(2-) in the intracellular. 2-deoxy-D-ribose-5-phosphate acetaldehyde-lyase (D-glyceraldehyde-3-phosphate-forming) (EC 4.1.2.4), encoded by MHH_c26560.
- H(+) + 2-deoxy-D-ribofuranose 5-phosphate(2-) + ADP ⇌ ATP + Deoxyribose in the intracellular. R02750 (EC 2.7.1.15), encoded by MHH_c10310.
- sedoheptulose 7-phosphate(2-) + D-glyceraldehyde 3-phosphate ⇌ D-xylulose 5-phosphate(2-) + D-ribose 5-phosphate in the intracellular. Sedoheptulose-7-phosphate:D-glyceraldehyde-3-phosphate glycolaldehyde transferase (EC 2.2.1.1), encoded by MHH_c14060.
- H(+) + AMP + 5-phosphoribosyl diphosphate ⇌ ATP + D-ribose 5-phosphate in the intracellular. ATP:D-ribose-5-phosphate diphosphotransferase (EC 2.7.6.1), encoded by MHH_c22070.
- H(+) + ADP + D-ribose 5-phosphate ⇌ ATP + beta-D-ribose in the intracellular. ATP:D-ribose 5-phosphotransferase (EC 2.7.1.15), encoded by MHH_c10310.
- D-ribulose 5-phosphate(2-) ⇌ D-ribose 5-phosphate in the intracellular. D-ribose-5-phosphate aldose-ketose-isomerase (EC 5.3.1.20, 5.3.1.6), encoded by MHH_c09970.
- D-xylulose 5-phosphate(2-) ⇌ D-ribulose 5-phosphate(2-) in the intracellular. D-Ribulose-5-phosphate 3-epimerase (EC 5.1.3.1), encoded by MHH_c01900.
- CO(2) + D-ribulose 5-phosphate(2-) + NADPH ⇌ 6-phosphonatooxy-D-gluconate + NADP(+) in the intracellular. 6-phospho-D-gluconate:NADP+ 2-oxidoreductase (decarboxylating) (EC 1.1.1.-, 1.1.1.44), encoded by MHH_c01100.
- H2O + 6-O-phosphono-D-glucono-1,5-lactone ⇌ H(+) + 6-phosphonatooxy-D-gluconate in the intracellular. 6-Phospho-D-glucono-1,5-lactone lactonohydrolase (EC 3.1.1.31), encoded by MHH_c01130.
- H(+) + 6-phosphonatooxy-D-gluconate + ADP ⇌ ATP + D-gluconate in the intracellular. ATP:D-Gluconate 6-phosphotransferase (EC 2.7.1.12), encoded by MHH_c07730.
- H2O + D-glucono-1,5-lactone ⇌ H(+) + D-gluconate in the intracellular. D-Glucono-1,5-lactone lactonohydrolase (EC 3.1.1.17), encoded by MHH_c05630.
- H(+) + 6-O-phosphono-D-glucono-1,5-lactone + NADPH ⇌ NADP(+) + beta-D-glucose 6-phosphate(2-) in the intracellular. D-glucose-6-phosphate:NADP+ 1-oxidoreductase (EC 1.1.1.49), encoded by MHH_c01140.
- alpha-D-glucose 6-phosphate(2-) ⇌ beta-D-glucose 6-phosphate(2-) in the intracellular. alpha-D-Glucose 6-phosphate ketol-isomerase (EC 5.1.3.15, 5.3.1.9), encoded by MHH_c26850 or MHH_c09500 or MHH_c14850.
- D-xylulose 5-phosphate(2-) + D-erythrose 4-phosphate(2-) ⇌ D-glyceraldehyde 3-phosphate + beta-D-fructofuranose 6-phosphate(2-) in the intracellular. D-Fructose 6-phosphate:D-glyceraldehyde-3-phosphate glycolaldehyde transferase (EC 2.2.1.1), encoded by MHH_c14060.
- D-erythrose 4-phosphate(2-) + beta-D-fructofuranose 6-phosphate(2-) ⇌ sedoheptulose 7-phosphate(2-) + D-glyceraldehyde 3-phosphate in the intracellular. sedoheptulose-7-phosphate:D-glyceraldehyde-3-phosphate glyceronetransferase (EC 2.2.1.2), encoded by MHH_c03070.
- H(+) + D-fructofuranose 1,6-bisphosphate(4-) + ADP ⇌ ATP + beta-D-fructofuranose 6-phosphate(2-) in the intracellular. ATP:D-fructose-6-phosphate 1-phosphotransferase (EC 2.7.1.11), encoded by MHH_c25450 or MHH_c09490 or MHH_c20630.
- H2O + D-fructofuranose 1,6-bisphosphate(4-) ⇌ beta-D-fructofuranose 6-phosphate(2-) + phosphate in the intracellular. D-Fructose-1,6-bisphosphate 1-phosphohydrolase (EC 3.1.3.11), encoded by MHH_c09490 or MHH_c20630 or MHH_c25450.
- beta-D-fructofuranose 6-phosphate(2-) ⇌ alpha-D-glucose 6-phosphate(2-) in the intracellular. alpha-D-Glucose 6-phosphate ketol-isomerase (EC 5.3.1.9), encoded by MHH_c26850.
- H(+) + AMP + D-fructofuranose 1,6-bisphosphate(4-) ⇌ ADP + beta-D-fructofuranose 6-phosphate(2-) in the intracellular. ADP:D-fructose-6-phosphate 1-phosphotransferase (EC 2.7.1.146), encoded by MHH_c09490 or MHH_c20630 or MHH_c25450.

Genes: MHH_c27100, MHH_c25450, MHH_c09490, MHH_c20630, MHH_c26850, MHH_c09500, MHH_c14850, MHH_c04970, MHH_c10310, MHH_c26560, MHH_c22070, MHH_c14060, MHH_c09970, MHH_c01900, MHH_c01100, MHH_c01130, MHH_c01140, MHH_c04960, MHH_c07730, MHH_c05630, MHH_c03070